EMBL GEMs Succiniclasticum ruminis DSM 9236: Anaplerotic Reactions
Organism: Succiniclasticum ruminis DSM 9236
5 reactions and 4 genes.
The model file names no subsystems; reactions are grouped by the subsystem or pathway that their identifiers have in BiGG, VMH, KEGG or MetaCyc, so a group may be only a fragment of its pathway.

1. Malic enzyme (NAD), EC 1.1.1.39
   L-Malate + NAD+ -> CO2 + NADH + Pyruvate  (cytosol)
   Genes: WP_093913889.1

2. Malic enzyme (NADP), EC 1.1.1.40
   L-Malate + NADP+ -> CO2 + NADPH + Pyruvate  (cytosol)
   Genes: WP_093913889.1

3. Inorganic diphosphatase, EC 3.6.1.1
   H2O + Diphosphate -> H+ + 2 Phosphate  (cytosol)
   Genes: WP_093913396.1 or WP_093914062.1

4. Inorganic triphosphatase, EC 3.6.1.25
   H2O + Inorganic triphosphate -> H+ + Phosphate + Diphosphate  (cytosol)
   Genes: WP_093913396.1

5. Phosphoenolpyruvate carboxykinase, EC 4.1.1.49
   ATP + Oxaloacetate -> ADP + CO2 + Phosphoenolpyruvate  (cytosol)
   Genes: WP_093912877.1